One subsystem of modelPP_Amylase (edkerk/pcSecYeastSpecies), a genome-scale metabolic model of Komagataella phaffii GS115: 32 reactions.
The model file names no subsystems; reactions are grouped by the subsystem or pathway that their identifiers have in BiGG, VMH, KEGG or MetaCyc, so a group may be only a fragment of its pathway.

1. ATP transport into nucleus
   ATP [cytoplasm] <=> ATP [nucleus]

2. DUDP nuclear transport
   dUDP [cytoplasm] <=> dUDP [nucleus]

3. MI13456Ptn nuclear transport
   1D-myo-Inositol 1,3,4,5,6-pentakisphosphate [cytoplasm] <=> 1D-myo-Inositol 1,3,4,5,6-pentakisphosphate [nucleus]

4. deamido-NAD nuclear transport
   Deamino-NAD+ [cytoplasm] <=> Deamino-NAD+ [nucleus]

5. acetyl-CoA transport, nuclear
   Acetyl-CoA [cytoplasm] <=> Acetyl-CoA [nucleus]

6. 2-oxoglutarate nuclear transport via proton symport
   H+ [cytoplasm] + 2-Oxoglutarate [cytoplasm] <=> H+ [nucleus] + 2-Oxoglutarate [nucleus]

7. carbamoyl phosphate nuclear transport via diffusion
   Carbamoyl phosphate [cytoplasm] <=> Carbamoyl phosphate [nucleus]

8. CDP nuclear transport
   CDP [cytoplasm] <=> CDP [nucleus]

9. coenzyme A transport, nuclear
   CoA [cytoplasm] <=> CoA [nucleus]

10. DADP nuclear transport
   dADP [cytoplasm] <=> dADP [nucleus]

11. dCDP nuclear transport
   dCDP [cytoplasm] <=> dCDP [nucleus]

12. dGDP nuclear transport
   dGDP [cytoplasm] <=> dGDP [nucleus]

13. dUMP nuclear transport
   dUMP [cytoplasm] <=> dUMP [nucleus]

14. Formate transport, nuclear
   Formate [mitochondrion] => Formate [cytoplasm]

15. GDP nuclear transport
   GDP [cytoplasm] <=> GDP [nucleus]

16. glutamine nuclear transport via proton symport
   H+ [cytoplasm] + L-Glutamine [cytoplasm] <=> H+ [nucleus] + L-Glutamine [nucleus]

17. glutamate nuclear transport via proton symport
   H+ [cytoplasm] + L-Glutamate [cytoplasm] <=> H+ [nucleus] + L-Glutamate [nucleus]

18. hydrogen peroxide nuclear transport
   H2O2 [cytoplasm] <=> H2O2 [nucleus]

19. inositol hexakisphosphate nuclear transport (diffusion)
   myo-Inositol hexakisphosphate [cytoplasm] <=> myo-Inositol hexakisphosphate [nucleus]

20. NAD transport, nuclear through pores
   NAD+ [nucleus] <=> NAD+ [cytoplasm]

21. ammonia nuclear transport
   Ammonium [cytoplasm] <=> Ammonium [nucleus]

22. phosphate nuclear transport via proton symport
   H+ [cytoplasm] + Phosphate [cytoplasm] <=> H+ [nucleus] + Phosphate [nucleus]

23. phosphatidyl-1D-myo-insoitol nuclear transport, yeast-specific
   phosphatidyl-1D-myo-inositol, yeast-specific [cytoplasm] <=> phosphatidyl-1D-myo-inositol, yeast-specific [nucleus]

24. UMP nuclear transport
   UMP [cytoplasm] <=> UMP [nucleus]

25. AMP transport via diffusion (cytosol to nucleus)
   AMP [nucleus] <=> AMP [cytoplasm]

26. 1D-myo-Inositol 1,4,5-phosphate transport into nucleus
   1D-myo-Inositol 1,4,5-trisphosphate [cytoplasm] <=> 1D-myo-Inositol 1,4,5-trisphosphate [nucleus]

27. N-carbomoyl-L-aspartate transport, diffusion
   N-Carbamoyl-L-aspartate [nucleus] <=> N-Carbamoyl-L-aspartate [cytoplasm]

28. CO2 nuclear transport via diffusion
   CO2 [nucleus] <=> CO2 [cytoplasm]

29. H2O transport, nuclear
   H2O [nucleus] <=> H2O [cytoplasm]

30. bicarbonate nuclear transport via diffusion
   Bicarbonate [cytoplasm] <=> Bicarbonate [nucleus]

31. L-aspartate nuclear transport via diffusion
   L-Aspartate [nucleus] <=> L-Aspartate [cytoplasm]

32. aspartate nuclear transport via proton symport
   H+ [cytoplasm] + L-Aspartate [cytoplasm] <=> H+ [nucleus] + L-Aspartate [nucleus]

Subsystem: Transport, Nuclear